One carbon pool by folate - Glaesserella parasuis SH03
KEGG pathway hpas00670
Organism: Glaesserella parasuis SH03 (Prokaryotes > Bacteria > other Gammaproteobacteria > Glaesserella)
Genes are placed on KEGG's reference pathway by orthology. The organism may not use every step.
Class: Metabolism > Metabolism of cofactors and vitamins

C1-unit interconversion, prokaryotes (module M00140, partly present):
Step 1: Tetrahydrofolate <=> 5,10-Methylenetetrahydrofolate. 5,10-Methylenetetrahydrofolate + Glycine + H2O <=> Tetrahydrofolate + L-Serine (R00945, EC 2.1.2.1). Catalysed by glycine hydroxymethyltransferase: glyA (JL26_04135).
Step 2: 5,10-Methylenetetrahydrofolate <=> 5,10-Methenyltetrahydrofolate. 5,10-Methylenetetrahydrofolate + NADP+ <=> 5,10-Methenyltetrahydrofolate + NADPH (R01220, EC 1.5.1.5). Catalysed by methylenetetrahydrofolate dehydrogenase (NADP+) / methenyltetrahydrofolate cyclohydrolase: JL26_00150.
Step 3: 5,10-Methenyltetrahydrofolate <=> 10-Formyltetrahydrofolate. 5,10-Methenyltetrahydrofolate + H2O <=> 10-Formyltetrahydrofolate + H+ (R01655, EC 3.5.4.9). Catalysed by methylenetetrahydrofolate dehydrogenase (NADP+) / methenyltetrahydrofolate cyclohydrolase: JL26_00150.
Step 4: 10-Formyltetrahydrofolate <=> Tetrahydrofolate. Reaction R00943. No gene is listed for this step.

Further reactions:
* 5,10-Methylenetetrahydrofolate <=> Dihydrofolate. dUMP + 5,10-Methylenetetrahydrofolate <=> Dihydrofolate + dTMP (R02101, EC 2.1.1.45). Catalysed by thymidylate synthase: JL26_08360.
* Dihydrofolate <=> Tetrahydrofolate. Tetrahydrofolate + NAD+ <=> Dihydrofolate + NADH + H+ (R00936, EC 1.5.1.3). Catalysed by dihydrofolate reductase: JL26_02740.
* Dihydrofolate <=> Tetrahydrofolate. Tetrahydrofolate + NADP+ <=> Dihydrofolate + NADPH + H+ (R00939, EC 1.5.1.3). Catalysed by dihydrofolate reductase: JL26_02740.
* 5,10-Methylenetetrahydrofolate => 5-Methyltetrahydrofolate. 5-Methyltetrahydrofolate + NAD+ <=> 5,10-Methylenetetrahydrofolate + NADH + H+ (R07168, EC 1.5.1.54). Catalysed by methylenetetrahydrofolate reductase (NADH): metF (JL26_06245).
* Folinic acid => 5,10-Methenyltetrahydrofolate. ATP + Folinic acid + H+ <=> ADP + Orthophosphate + 5,10-Methenyltetrahydrofolate (R02301, EC 6.3.3.2). Catalysed by 5-formyltetrahydrofolate cyclo-ligase: JL26_11550.
* 5,10-Methenyltetrahydrofolate => Tetrahydrofolate. 5'-Phosphoribosylglycinamide + 5,10-Methenyltetrahydrofolate + H2O <=> 5'-Phosphoribosyl-N-formylglycinamide + Tetrahydrofolate (R04326, EC 2.1.2.2). Catalysed by phosphoribosylglycinamide formyltransferase 1: purN (JL26_00365).
* 10-Formyltetrahydrofolate => Tetrahydrofolate. 10-Formyltetrahydrofolate + H2O <=> Formate + Tetrahydrofolate (R00944, EC 3.5.1.10). Catalysed by formyltetrahydrofolate deformylase: JL26_00035.
* 10-Formyltetrahydrofolate => Tetrahydrofolate. L-Methionyl-tRNA + 10-Formyltetrahydrofolate <=> Tetrahydrofolate + N-Formylmethionyl-tRNA (R03940, EC 2.1.2.9). Catalysed by methionyl-tRNA formyltransferase: fmt (JL26_07955).
* 10-Formyltetrahydrofolate <=> Tetrahydrofolate. 10-Formyltetrahydrofolate + 5'-Phosphoribosylglycinamide <=> Tetrahydrofolate + 5'-Phosphoribosyl-N-formylglycinamide (R04325, EC 2.1.2.2). Catalysed by phosphoribosylglycinamide formyltransferase 1: purN.
* 10-Formyltetrahydrofolate <=> Tetrahydrofolate. 10-Formyltetrahydrofolate + 1-(5'-Phosphoribosyl)-5-amino-4-imidazolecarboxamide <=> Tetrahydrofolate + 1-(5'-Phosphoribosyl)-5-formamido-4-imidazolecarboxamide (R04560, EC 2.1.2.3). Catalysed by phosphoribosylaminoimidazolecarboxamide formyltransferase / IMP cyclohydrolase: purH (JL26_05940).
* Folate => Tetrahydrofolate. Tetrahydrofolate + 2 NAD+ <=> Folate + 2 NADH + 2 H+ (R00937, EC 1.5.1.3). Catalysed by dihydrofolate reductase: JL26_02740.
* Folate => Tetrahydrofolate. Tetrahydrofolate + 2 NADP+ <=> Folate + 2 NADPH + 2 H+ (R00940, EC 1.5.1.3). Catalysed by dihydrofolate reductase: JL26_02740.
* Folate <=> Dihydrofolate. Dihydrofolate + NAD+ <=> Folate + NADH + H+ (R02235, EC 1.5.1.3). Catalysed by dihydrofolate reductase: JL26_02740.
* Folate <=> Dihydrofolate. Dihydrofolate + NADP+ <=> Folate + NADPH + H+ (R02236, EC 1.5.1.3). Catalysed by dihydrofolate reductase: JL26_02740.

Modules complete in this genome:
* Tetrahydrofolate biosynthesis, GTP => THF (M00126)
